Biosynthesis of secondary metabolites - Selaginella moellendorffii (part 2 of 6)
KEGG pathway smo01110
Organism: Selaginella moellendorffii (Eukaryotes > Plants > other Vascular plants > Ferns)
Derived from the reference map by orthology, which does not show that the pathway is active here.

Phylloquinone biosynthesis, chorismate (+ phytyl-PP) => phylloquinol (module M00932, complete in this genome):
7. 1,4-Dihydroxy-2-naphthoyl-CoA <=> 1,4-Dihydroxy-2-naphthoate. 1,4-Dihydroxy-2-naphthoyl-CoA + H2O <=> 1,4-Dihydroxy-2-naphthoate + CoA (R07262, EC 3.1.2.28). Catalysed by 1,4-dihydroxy-2-naphthoyl-CoA hydrolase: SELMODRAFT_139210, SELMODRAFT_156340.
8. 1,4-Dihydroxy-2-naphthoate => 2-Carboxy-1,4-naphthoquinone. Reaction R12254. No gene is listed for this step.
9. 2-Carboxy-1,4-naphthoquinone + Phytyl diphosphate <=> 2-Phytyl-1,4-naphthoquinone. Phytyl diphosphate + 2-Carboxy-1,4-naphthoquinone <=> 2-Phytyl-1,4-naphthoquinone + Diphosphate + CO2 (R12255, EC 2.5.1.130). Catalysed by 2-carboxy-1,4-naphthoquinone phytyltransferase: SELMODRAFT_57400, SELMODRAFT_67325.
10. 2-Phytyl-1,4-naphthoquinone <=> Demethylphylloquinol. 2-Phytyl-1,4-naphthoquinone + NADPH + H+ <=> Demethylphylloquinol + NADP+ (R11061, EC 1.6.5.12). Catalysed by demethylphylloquinone reductase: SELMODRAFT_178273, SELMODRAFT_268023.
11. Demethylphylloquinol <=> Phylloquinol. Demethylphylloquinol + S-Adenosyl-L-methionine <=> Phylloquinol + S-Adenosyl-L-homocysteine (R04994, EC 2.1.1.329). Catalysed by demethylphylloquinol methyltransferase: SELMODRAFT_141944, SELMODRAFT_96041.

Riboflavin biosynthesis, plants and bacteria, GTP => riboflavin/FMN/FAD (module M00125, complete in this genome):
1. GTP <=> 2,5-Diamino-6-(5-phospho-D-ribosylamino)pyrimidin-4(3H)-one. GTP + 4 H2O <=> Formate + 2,5-Diamino-6-(5-phospho-D-ribosylamino)pyrimidin-4(3H)-one + 2 Orthophosphate (R00425, EC 3.5.4.25). Catalysed by 3,4-dihydroxy 2-butanone 4-phosphate synthase / GTP cyclohydrolase II: SELMODRAFT_163744, SELMODRAFT_169117, SELMODRAFT_77333, SELMODRAFT_95163.
2. 2,5-Diamino-6-(5-phospho-D-ribosylamino)pyrimidin-4(3H)-one <=> 5-Amino-6-(5'-phosphoribosylamino)uracil. 2,5-Diamino-6-(5-phospho-D-ribosylamino)pyrimidin-4(3H)-one + H2O <=> 5-Amino-6-(5'-phosphoribosylamino)uracil + Ammonia (R03459, EC 3.5.4.26). Catalysed by diaminohydroxyphosphoribosylaminopyrimidine deaminase / 5-amino-6-(5-phosphoribosylamino)uracil reductase: SELMODRAFT_102410, SELMODRAFT_106737, SELMODRAFT_169709, SELMODRAFT_171495, SELMODRAFT_413953.
3. 5-Amino-6-(5'-phosphoribosylamino)uracil <=> 5-Amino-6-(5'-phospho-D-ribitylamino)uracil. 5-Amino-6-(5'-phospho-D-ribitylamino)uracil + NADP+ <=> 5-Amino-6-(5'-phosphoribosylamino)uracil + NADPH + H+ (R03458, EC 1.1.1.193). Catalysed by diaminohydroxyphosphoribosylaminopyrimidine deaminase / 5-amino-6-(5-phosphoribosylamino)uracil reductase: SELMODRAFT_102410, SELMODRAFT_106737, SELMODRAFT_169709, SELMODRAFT_171495, SELMODRAFT_413953.
4. 5-Amino-6-(5'-phospho-D-ribitylamino)uracil <=> 5-Amino-6-(1-D-ribitylamino)uracil. 5-Amino-6-(5'-phospho-D-ribitylamino)uracil + H2O <=> 5-Amino-6-(1-D-ribitylamino)uracil + Orthophosphate (R07280, EC 3.1.3.104). Catalysed by FMN hydrolase / 5-amino-6-(5-phospho-D-ribitylamino)uracil phosphatase: SELMODRAFT_112604, SELMODRAFT_78116; 5-amino-6-(5-phospho-D-ribitylamino)uracil phosphatase: SELMODRAFT_13935.
5. New starting compound: D-Ribulose 5-phosphate <=> L-3,4-Dihydroxybutan-2-one 4-phosphate. D-Ribulose 5-phosphate <=> L-3,4-Dihydroxybutan-2-one 4-phosphate + Formate (R07281, EC 4.1.99.12). Catalysed by 3,4-dihydroxy 2-butanone 4-phosphate synthase / GTP cyclohydrolase II: SELMODRAFT_163744, SELMODRAFT_169117, SELMODRAFT_77333, SELMODRAFT_95163.
6. 5-Amino-6-(1-D-ribitylamino)uracil + L-3,4-Dihydroxybutan-2-one 4-phosphate <=> 6,7-Dimethyl-8-(D-ribityl)lumazine. 5-Amino-6-(1-D-ribitylamino)uracil + L-3,4-Dihydroxybutan-2-one 4-phosphate <=> 6,7-Dimethyl-8-(D-ribityl)lumazine + 2 H2O + Orthophosphate (R04457, EC 2.5.1.78). Catalysed by 6,7-dimethyl-8-ribityllumazine synthase: SELMODRAFT_154058, SELMODRAFT_236176.
7. 6,7-Dimethyl-8-(D-ribityl)lumazine <=> Riboflavin. 2 6,7-Dimethyl-8-(D-ribityl)lumazine <=> Riboflavin + 5-Amino-6-(1-D-ribitylamino)uracil (R00066, EC 2.5.1.9). Catalysed by riboflavin synthase: SELMODRAFT_96865, SELMODRAFT_97172.
8. Riboflavin <=> FMN. ATP + Riboflavin <=> ADP + FMN (R00549, EC 2.7.1.26). Catalysed by riboflavin kinase / FMN hydrolase: SELMODRAFT_105011, SELMODRAFT_125384, SELMODRAFT_233432.
9. FMN <=> FAD. ATP + FMN <=> Diphosphate + FAD (R00161, EC 2.7.7.2). Catalysed by FAD synthetase: SELMODRAFT_56432, SELMODRAFT_56433.

C5 isoprenoid biosynthesis, non-mevalonate pathway (module M00096, complete in this genome):
1. D-Glyceraldehyde 3-phosphate + Pyruvate <=> 1-Deoxy-D-xylulose 5-phosphate. Pyruvate + D-Glyceraldehyde 3-phosphate <=> 1-Deoxy-D-xylulose 5-phosphate + CO2 (R05636, EC 2.2.1.7). Catalysed by 1-deoxy-D-xylulose-5-phosphate synthase: DXS (SELMODRAFT_143534), SELMODRAFT_268187, SELMODRAFT_268893, SELMODRAFT_427859.
2. 1-Deoxy-D-xylulose 5-phosphate <=> 2-C-Methyl-D-erythritol 4-phosphate. 2-C-Methyl-D-erythritol 4-phosphate + NADP+ <=> 1-Deoxy-D-xylulose 5-phosphate + NADPH + H+ (R05688, EC 1.1.1.267). Catalysed by 1-deoxy-D-xylulose-5-phosphate reductoisomerase: SELMODRAFT_229487, SELMODRAFT_229643.
3. 2-C-Methyl-D-erythritol 4-phosphate <=> 4-(Cytidine 5'-diphospho)-2-C-methyl-D-erythritol. 2-C-Methyl-D-erythritol 4-phosphate + CTP <=> 4-(Cytidine 5'-diphospho)-2-C-methyl-D-erythritol + Diphosphate (R05633, EC 2.7.7.60). Catalysed by 2-C-methyl-D-erythritol 4-phosphate cytidylyltransferase: SELMODRAFT_117940, SELMODRAFT_73567.
4. 4-(Cytidine 5'-diphospho)-2-C-methyl-D-erythritol <=> 2-Phospho-4-(cytidine 5'-diphospho)-2-C-methyl-D-erythritol. 4-(Cytidine 5'-diphospho)-2-C-methyl-D-erythritol + ATP <=> 2-Phospho-4-(cytidine 5'-diphospho)-2-C-methyl-D-erythritol + ADP (R05634, EC 2.7.1.148). Catalysed by 4-diphosphocytidyl-2-C-methyl-D-erythritol kinase: SELMODRAFT_180163, SELMODRAFT_74466.
5. 2-Phospho-4-(cytidine 5'-diphospho)-2-C-methyl-D-erythritol <=> 2-C-Methyl-D-erythritol 2,4-cyclodiphosphate. 2-Phospho-4-(cytidine 5'-diphospho)-2-C-methyl-D-erythritol <=> 2-C-Methyl-D-erythritol 2,4-cyclodiphosphate + CMP (R05637, EC 4.6.1.12). Catalysed by 2-C-methyl-D-erythritol 2,4-cyclodiphosphate synthase: SELMODRAFT_130637, SELMODRAFT_90975.
6. 2-C-Methyl-D-erythritol 2,4-cyclodiphosphate <=> 1-Hydroxy-2-methyl-2-butenyl 4-diphosphate. 2-C-Methyl-D-erythritol 2,4-cyclodiphosphate + 2 Reduced ferredoxin <=> 1-Hydroxy-2-methyl-2-butenyl 4-diphosphate + H2O + 2 Oxidized ferredoxin (R08689, EC 1.17.7.1). Catalysed by (E)-4-hydroxy-3-methylbut-2-enyl-diphosphate synthase: SELMODRAFT_149035, SELMODRAFT_158184. Alternatively: 1-Hydroxy-2-methyl-2-butenyl 4-diphosphate + H2O + Oxidized flavodoxin <=> 2-C-Methyl-D-erythritol 2,4-cyclodiphosphate + Reduced flavodoxin (R10859, EC 1.17.7.3). Catalysed by (E)-4-hydroxy-3-methylbut-2-enyl-diphosphate synthase: SELMODRAFT_149035, SELMODRAFT_158184.
7. 1-Hydroxy-2-methyl-2-butenyl 4-diphosphate <=> Isopentenyl diphosphate. 1-Hydroxy-2-methyl-2-butenyl 4-diphosphate + 2 Reduced ferredoxin + 2 H+ <=> Isopentenyl diphosphate + 2 Oxidized ferredoxin + H2O (R05884, EC 1.17.7.4). Catalysed by 4-hydroxy-3-methylbut-2-en-1-yl diphosphate reductase: SELMODRAFT_163924, SELMODRAFT_270627, SELMODRAFT_408398.
8. Isopentenyl diphosphate <=> Dimethylallyl diphosphate (R01123, EC 5.3.3.2). Catalysed by isopentenyl-diphosphate Delta-isomerase: SELMODRAFT_139849, SELMODRAFT_144395.

Lysine biosynthesis, DAP aminotransferase pathway, aspartate => lysine (module M00527, complete in this genome):
1. L-Aspartate <=> 4-Phospho-L-aspartate. ATP + L-Aspartate <=> ADP + 4-Phospho-L-aspartate (R00480, EC 2.7.2.4). Catalysed by aspartate kinase: SELMODRAFT_142417, SELMODRAFT_162121; bifunctional aspartokinase / homoserine dehydrogenase 1: SELMODRAFT_267519, SELMODRAFT_80442.
2. 4-Phospho-L-aspartate <=> L-Aspartate 4-semialdehyde. L-Aspartate 4-semialdehyde + Orthophosphate + NADP+ <=> 4-Phospho-L-aspartate + NADPH + H+ (R02291, EC 1.2.1.11). Catalysed by aspartate-semialdehyde dehydrogenase: SELMODRAFT_145440, SELMODRAFT_93675.
3. L-Aspartate 4-semialdehyde <=> (2S,4S)-4-Hydroxy-2,3,4,5-tetrahydrodipicolinate. L-Aspartate 4-semialdehyde + Pyruvate <=> (2S,4S)-4-Hydroxy-2,3,4,5-tetrahydrodipicolinate + H2O (R10147, EC 4.3.3.7). Catalysed by 4-hydroxy-tetrahydrodipicolinate synthase: SELMODRAFT_117275, SELMODRAFT_179125.
4. (2S,4S)-4-Hydroxy-2,3,4,5-tetrahydrodipicolinate <=> 2,3,4,5-Tetrahydrodipicolinate. 2,3,4,5-Tetrahydrodipicolinate + NAD+ + H2O <=> (2S,4S)-4-Hydroxy-2,3,4,5-tetrahydrodipicolinate + NADH + H+ (R04198, EC 1.17.1.8). Catalysed by 4-hydroxy-tetrahydrodipicolinate reductase: SELMODRAFT_108503, SELMODRAFT_168311. Alternatively: 2,3,4,5-Tetrahydrodipicolinate + NADP+ + H2O <=> (2S,4S)-4-Hydroxy-2,3,4,5-tetrahydrodipicolinate + NADPH + H+ (R04199, EC 1.17.1.8). Catalysed by 4-hydroxy-tetrahydrodipicolinate reductase: SELMODRAFT_108503, SELMODRAFT_168311.
5. 2,3,4,5-Tetrahydrodipicolinate <=> LL-2,6-Diaminoheptanedioate. LL-2,6-Diaminoheptanedioate + 2-Oxoglutarate <=> 2,3,4,5-Tetrahydrodipicolinate + L-Glutamate + H2O (R07613, EC 2.6.1.83). Catalysed by LL-diaminopimelate aminotransferase: SELMODRAFT_444047, SELMODRAFT_448443.
6. LL-2,6-Diaminoheptanedioate <=> meso-2,6-Diaminoheptanedioate (R02735, EC 5.1.1.7). Catalysed by diaminopimelate epimerase: SELMODRAFT_114596, SELMODRAFT_132079, SELMODRAFT_170203, SELMODRAFT_93006.
7. meso-2,6-Diaminoheptanedioate <=> L-Lysine. meso-2,6-Diaminoheptanedioate <=> L-Lysine + CO2 (R00451, EC 4.1.1.20). Catalysed by diaminopimelate decarboxylase: SELMODRAFT_182543.

Ascorbate biosynthesis, plants, fructose-6P => ascorbate (module M00114, complete in this genome):
1. D-Fructose 6-phosphate <=> D-Mannose 6-phosphate. D-Mannose 6-phosphate <=> D-Fructose 6-phosphate (R00772, EC 5.3.1.8). Catalysed by mannose-6-phosphate isomerase: SELMODRAFT_125724, SELMODRAFT_129293.
2. D-Mannose 6-phosphate <=> D-Mannose 1-phosphate (R01818, EC 5.4.2.8). Catalysed by phosphomannomutase: SELMODRAFT_163852, SELMODRAFT_86440.
3. D-Mannose 1-phosphate <=> GDP-mannose. GTP + D-Mannose 1-phosphate <=> Diphosphate + GDP-mannose (R00885, EC 2.7.7.13). Catalysed by mannose-1-phosphate guanylyltransferase: SELMODRAFT_104991, SELMODRAFT_168373, SELMODRAFT_182999, SELMODRAFT_185648, SELMODRAFT_267755, SELMODRAFT_271290.
4. GDP-mannose <=> GDP-L-galactose (R00889, EC 5.1.3.18). Catalysed by GDP-D-mannose 3', 5'-epimerase: SELMODRAFT_110416, SELMODRAFT_128181, SELMODRAFT_157784, SELMODRAFT_178232, SELMODRAFT_272082, SELMODRAFT_406366, SELMODRAFT_76013, SELMODRAFT_76257, SELMODRAFT_79000, SELMODRAFT_83391.
5. GDP-L-galactose <=> beta-L-Galactose 1-phosphate. GDP-L-galactose + D-Mannose 1-phosphate <=> beta-L-Galactose 1-phosphate + GDP-mannose (R07678, EC 2.7.7.69). Catalysed by GDP-L-galactose phosphorylase: SELMODRAFT_105410, SELMODRAFT_110588, SELMODRAFT_139516, SELMODRAFT_427287, SELMODRAFT_439945, SELMODRAFT_99090.
6. beta-L-Galactose 1-phosphate <=> L-Galactose. beta-L-Galactose 1-phosphate + H2O <=> L-Galactose + Orthophosphate (R07674, EC 3.1.3.93). Catalysed by inositol-phosphate phosphatase / L-galactose 1-phosphate phosphatase: SELMODRAFT_232297, SELMODRAFT_234860; inositol-phosphate phosphatase / L-galactose 1-phosphate phosphatase / histidinol-phosphatase: SELMODRAFT_270021, SELMODRAFT_81253.
7. L-Galactose <=> L-Galactono-1,4-lactone. L-Galactose + NAD+ <=> L-Galactono-1,4-lactone + NADH + H+ (R07675, EC 1.1.1.316). Catalysed by L-galactose dehydrogenase: SELMODRAFT_109892, SELMODRAFT_123995, SELMODRAFT_124085, SELMODRAFT_153099.
8. L-Galactono-1,4-lactone <=> Ascorbate. L-Galactono-1,4-lactone + 2 Ferricytochrome c <=> Ascorbate + 2 Ferrocytochrome c + 2 H+ (R00640, EC 1.3.2.3). Catalysed by L-galactono-1,4-lactone dehydrogenase: SELMODRAFT_105274, SELMODRAFT_98882.

Gibberellin A4/A1 biosynthesis, plants, GA12/GA53 => GA4/GA1 (module M00928, complete in this genome):
1. Gibberellin A12 <=> Gibberellin A15 open lactone. Gibberellin A12 + 2-Oxoglutarate + Oxygen <=> Gibberellin A15 open lactone + Succinate + CO2 (R06322, EC 1.14.11.12). Catalysed by gibberellin-44 dioxygenase: GA20ox-1 (SELMODRAFT_450785).
2. Gibberellin A15 open lactone <=> Gibberellin A24. Gibberellin A15 open lactone + 2-Oxoglutarate + Oxygen <=> Gibberellin A24 + Succinate + CO2 + H2O (R06323, EC 1.14.11.12). Catalysed by gibberellin-44 dioxygenase: GA20ox-1.
3. Gibberellin A24 <=> Gibberellin A9. Gibberellin A24 <=> Gibberellin A9 + CO2 (R06326, EC 1.14.11.12). Catalysed by gibberellin-44 dioxygenase: GA20ox-1.
4. Gibberellin A9 <=> Gibberellin A4. Gibberellin A9 + 2-Oxoglutarate + Oxygen <=> Gibberellin A4 + Succinate + CO2 (R06336, EC 1.14.11.15). Catalysed by gibberellin 3beta-dioxygenase: GA3ox-1 (SELMODRAFT_450789), GA3ox-2 (SELMODRAFT_450793).
5. New starting compound: Gibberellin A53 <=> Gibberellin A44 diacid. Gibberellin A53 + 2-Oxoglutarate + Oxygen <=> Gibberellin A44 diacid + Succinate + CO2 (R05097, EC 1.14.11.12). Catalysed by gibberellin-44 dioxygenase: GA20ox-1.
6. Gibberellin A44 diacid <=> Gibberellin A19. Gibberellin A44 diacid + 2-Oxoglutarate + Oxygen <=> Gibberellin A19 + Succinate + CO2 + H2O (R03806, EC 1.14.11.12). Catalysed by gibberellin-44 dioxygenase: GA20ox-1.
7. Gibberellin A19 <=> Gibberellin A20. Gibberellin A19 + 2 2-Oxoglutarate + 2 Oxygen <=> Gibberellin A20 + 3 CO2 + 2 Succinate + H2O (R03807, EC 1.14.11.12). Catalysed by gibberellin-44 dioxygenase: GA20ox-1.
8. Gibberellin A20 <=> Gibberellin A1. Gibberellin A20 + 2-Oxoglutarate + Oxygen <=> Gibberellin A1 + Succinate + CO2 (R03009, EC 1.14.11.15). Catalysed by gibberellin 3beta-dioxygenase: GA3ox-1, GA3ox-2.

Shikimate pathway, phosphoenolpyruvate + erythrose-4P => chorismate (module M00022, complete in this genome):
1. Phosphoenolpyruvate + D-Erythrose 4-phosphate <=> 2-Dehydro-3-deoxy-D-arabino-heptonate 7-phosphate. Phosphoenolpyruvate + D-Erythrose 4-phosphate + H2O <=> 2-Dehydro-3-deoxy-D-arabino-heptonate 7-phosphate + Orthophosphate (R01826, EC 2.5.1.54). Catalysed by 3-deoxy-7-phosphoheptulonate synthase: SELMODRAFT_174150, SELMODRAFT_185647.
2. 2-Dehydro-3-deoxy-D-arabino-heptonate 7-phosphate <=> 3-Dehydroquinate. 2-Dehydro-3-deoxy-D-arabino-heptonate 7-phosphate <=> 3-Dehydroquinate + Orthophosphate (R03083, EC 4.2.3.4). Catalysed by 3-dehydroquinate synthase: SELMODRAFT_118982, SELMODRAFT_131934.
3. 3-Dehydroquinate <=> 3-Dehydroshikimate. 3-Dehydroquinate <=> 3-Dehydroshikimate + H2O (R03084, EC 4.2.1.10). Catalysed by 3-dehydroquinate dehydratase / shikimate dehydrogenase: SELMODRAFT_233322, SELMODRAFT_269650.
4. 3-Dehydroshikimate <=> Shikimate. Shikimate + NADP+ <=> 3-Dehydroshikimate + NADPH + H+ (R02413, EC 1.1.1.25). Catalysed by 3-dehydroquinate dehydratase / shikimate dehydrogenase: SELMODRAFT_233322, SELMODRAFT_269650.
5. Shikimate <=> Shikimate 3-phosphate. ATP + Shikimate <=> ADP + Shikimate 3-phosphate (R02412, EC 2.7.1.71). Catalysed by shikimate kinase: SELMODRAFT_147242, SELMODRAFT_169767, SELMODRAFT_409286, SELMODRAFT_411357.
6. Shikimate 3-phosphate <=> 5-O-(1-Carboxyvinyl)-3-phosphoshikimate. Phosphoenolpyruvate + Shikimate 3-phosphate <=> Orthophosphate + 5-O-(1-Carboxyvinyl)-3-phosphoshikimate (R03460, EC 2.5.1.19). Catalysed by 3-phosphoshikimate 1-carboxyvinyltransferase: SELMODRAFT_162776, SELMODRAFT_270937.
7. 5-O-(1-Carboxyvinyl)-3-phosphoshikimate <=> Chorismate. 5-O-(1-Carboxyvinyl)-3-phosphoshikimate <=> Chorismate + Orthophosphate (R01714, EC 4.2.3.5). Catalysed by chorismate synthase: SELMODRAFT_105551, SELMODRAFT_173197.

C5 isoprenoid biosynthesis, mevalonate pathway (module M00095, complete in this genome):
1. Acetyl-CoA <=> Acetoacetyl-CoA. 2 Acetyl-CoA <=> CoA + Acetoacetyl-CoA (R00238, EC 2.3.1.16, 2.3.1.9). Catalysed by acetyl-CoA C-acetyltransferase: SELMODRAFT_100946, SELMODRAFT_138839, SELMODRAFT_146037, SELMODRAFT_173909, SELMODRAFT_234869; acetyl-CoA acyltransferase 1: SELMODRAFT_101898, SELMODRAFT_236388, SELMODRAFT_447769, SELMODRAFT_450889.
2. Acetoacetyl-CoA + Acetyl-CoA <=> (S)-3-Hydroxy-3-methylglutaryl-CoA. (S)-3-Hydroxy-3-methylglutaryl-CoA + CoA <=> Acetyl-CoA + H2O + Acetoacetyl-CoA (R01978, EC 2.3.3.10). Catalysed by hydroxymethylglutaryl-CoA synthase: SELMODRAFT_121372, SELMODRAFT_123543, SELMODRAFT_179152, SELMODRAFT_228892.
3. (S)-3-Hydroxy-3-methylglutaryl-CoA <=> (R)-Mevalonate. (R)-Mevalonate + CoA + 2 NADP+ <=> (S)-3-Hydroxy-3-methylglutaryl-CoA + 2 NADPH + 2 H+ (R02082, EC 1.1.1.34). Catalysed by hydroxymethylglutaryl-CoA reductase (NADPH): SELMODRAFT_177513, SELMODRAFT_272011.
4. (R)-Mevalonate <=> (R)-5-Phosphomevalonate. ATP + (R)-Mevalonate <=> ADP + (R)-5-Phosphomevalonate (R02245, EC 2.7.1.36). Catalysed by mevalonate kinase: SELMODRAFT_108013, SELMODRAFT_418055, SELMODRAFT_85880.
5. (R)-5-Phosphomevalonate <=> (R)-5-Diphosphomevalonate. ATP + (R)-5-Phosphomevalonate <=> ADP + (R)-5-Diphosphomevalonate (R03245, EC 2.7.4.2). Catalysed by phosphomevalonate kinase: SELMODRAFT_117606, SELMODRAFT_84252.
6. (R)-5-Diphosphomevalonate <=> Isopentenyl diphosphate. ATP + (R)-5-Diphosphomevalonate <=> ADP + Orthophosphate + Isopentenyl diphosphate + CO2 (R01121, EC 4.1.1.33). Catalysed by diphosphomevalonate decarboxylase: SELMODRAFT_135101, SELMODRAFT_268244.
7. Isopentenyl diphosphate <=> Dimethylallyl diphosphate. Reaction R01123 (SELMODRAFT_139849, SELMODRAFT_144395), as in step 8 of module M00096.

Tryptophan biosynthesis, chorismate => tryptophan (module M00023, complete in this genome):
1. Chorismate <=> Anthranilate. Chorismate + Ammonia <=> Anthranilate + Pyruvate + H2O (R00985, EC 4.1.3.27). Catalysed by anthranilate synthase component I: SELMODRAFT_122876, SELMODRAFT_414586; anthranilate synthase component II: SELMODRAFT_114887, SELMODRAFT_404845, SELMODRAFT_421049, SELMODRAFT_79368. Alternatively: Chorismate + L-Glutamine <=> Anthranilate + Pyruvate + L-Glutamate (R00986, EC 4.1.3.27). Catalysed by anthranilate synthase component I: SELMODRAFT_122876, SELMODRAFT_414586; anthranilate synthase component II: SELMODRAFT_114887, SELMODRAFT_404845, SELMODRAFT_421049, SELMODRAFT_79368.
2. Anthranilate <=> N-(5-Phospho-D-ribosyl)anthranilate. N-(5-Phospho-D-ribosyl)anthranilate + Diphosphate <=> Anthranilate + 5-Phospho-alpha-D-ribose 1-diphosphate (R01073, EC 2.4.2.18). Catalysed by anthranilate phosphoribosyltransferase: SELMODRAFT_230552, SELMODRAFT_425447.
3. N-(5-Phospho-D-ribosyl)anthranilate <=> 1-(2-Carboxyphenylamino)-1-deoxy-D-ribulose 5-phosphate (R03509, EC 5.3.1.24). Catalysed by phosphoribosylanthranilate isomerase: SELMODRAFT_67644, SELMODRAFT_95048.
4. 1-(2-Carboxyphenylamino)-1-deoxy-D-ribulose 5-phosphate <=> Indoleglycerol phosphate. 1-(2-Carboxyphenylamino)-1-deoxy-D-ribulose 5-phosphate <=> Indoleglycerol phosphate + CO2 + H2O (R03508, EC 4.1.1.48). Catalysed by indole-3-glycerol phosphate synthase: SELMODRAFT_234829, SELMODRAFT_267738, SELMODRAFT_415962, SELMODRAFT_451470.
5. Indoleglycerol phosphate <=> L-Tryptophan. L-Serine + Indoleglycerol phosphate <=> L-Tryptophan + D-Glyceraldehyde 3-phosphate + H2O (R02722, EC 4.2.1.20). Catalysed by tryptophan synthase alpha chain: SELMODRAFT_119759, SELMODRAFT_156443, SELMODRAFT_270960, SELMODRAFT_97357; tryptophan synthase beta chain: SELMODRAFT_179455, SELMODRAFT_85784; tryptophan synthase beta chain: SELMODRAFT_101603, SELMODRAFT_80089.

Glyoxylate cycle (module M00012, complete in this genome):
1. Acetyl-CoA + Oxaloacetate <=> Citrate. Citrate + CoA <=> Acetyl-CoA + H2O + Oxaloacetate (R00351, EC 2.3.3.1). Catalysed by citrate synthase: SELMODRAFT_109043, SELMODRAFT_146083, SELMODRAFT_228235, SELMODRAFT_231002, SELMODRAFT_266549, SELMODRAFT_411022, SELMODRAFT_93920.
2. Citrate <=> cis-Aconitate. Citrate <=> cis-Aconitate + H2O (R01325, EC 4.2.1.3). Catalysed by aconitate hydratase: SELMODRAFT_132907, SELMODRAFT_133937, SELMODRAFT_443331, SELMODRAFT_444572.
3. cis-Aconitate <=> Isocitrate. Isocitrate <=> cis-Aconitate + H2O (R01900, EC 4.2.1.3). Catalysed by aconitate hydratase: SELMODRAFT_132907, SELMODRAFT_133937, SELMODRAFT_443331, SELMODRAFT_444572.
4. Isocitrate <=> Glyoxylate. Isocitrate <=> Succinate + Glyoxylate (R00479, EC 4.1.3.1). Catalysed by isocitrate/methylisocitrate lyase: SELMODRAFT_420727, SELMODRAFT_422019.
5. Acetyl-CoA + Glyoxylate <=> (S)-Malate. (S)-Malate + CoA <=> Acetyl-CoA + H2O + Glyoxylate (R00472, EC 2.3.3.9). Catalysed by malate synthase: SELMODRAFT_169003, SELMODRAFT_229879.
6. (S)-Malate <=> Oxaloacetate. (S)-Malate + NAD+ <=> Oxaloacetate + NADH + H+ (R00342, EC 1.1.1.37). Catalysed by malate dehydrogenase: SELMODRAFT_269798, SELMODRAFT_271992, SELMODRAFT_421109; malate dehydrogenase: SELMODRAFT_131967, SELMODRAFT_133026, SELMODRAFT_133168, SELMODRAFT_232627, MDH1-1 (SELMODRAFT_450868), SELMODRAFT_89860, SELMODRAFT_90290.

Threonine biosynthesis, aspartate => homoserine => threonine (module M00018, complete in this genome):
1. L-Aspartate <=> 4-Phospho-L-aspartate. Reaction R00480 (SELMODRAFT_142417, SELMODRAFT_162121, SELMODRAFT_267519, SELMODRAFT_80442), as in step 1 of module M00527.
2. 4-Phospho-L-aspartate <=> L-Aspartate 4-semialdehyde. Reaction R02291 (SELMODRAFT_145440, SELMODRAFT_93675), as in step 2 of module M00527.
3. L-Aspartate 4-semialdehyde <=> L-Homoserine. L-Homoserine + NAD+ <=> L-Aspartate 4-semialdehyde + NADH + H+ (R01773, EC 1.1.1.3). Catalysed by homoserine dehydrogenase: SELMODRAFT_95037; bifunctional aspartokinase / homoserine dehydrogenase 1: SELMODRAFT_267519, SELMODRAFT_80442. Alternatively: L-Homoserine + NADP+ <=> L-Aspartate 4-semialdehyde + NADPH + H+ (R01775, EC 1.1.1.3). Catalysed by homoserine dehydrogenase: SELMODRAFT_95037; bifunctional aspartokinase / homoserine dehydrogenase 1: SELMODRAFT_267519, SELMODRAFT_80442.
4. L-Homoserine <=> O-Phospho-L-homoserine. ATP + L-Homoserine <=> ADP + O-Phospho-L-homoserine (R01771, EC 2.7.1.39). Catalysed by homoserine kinase: SELMODRAFT_117403, SELMODRAFT_422443, SELMODRAFT_85034.
5. O-Phospho-L-homoserine <=> L-Threonine. O-Phospho-L-homoserine + H2O <=> L-Threonine + Orthophosphate (R01466, EC 4.2.3.1). Catalysed by threonine synthase: SELMODRAFT_121463, SELMODRAFT_94334.

Flavanone biosynthesis, phenylalanine => naringenin (module M00137, complete in this genome):
1. L-Phenylalanine <=> trans-Cinnamate. L-Phenylalanine <=> trans-Cinnamate + Ammonia (R00697, EC 4.3.1.24). Catalysed by phenylalanine ammonia-lyase: PAL1-1 (SELMODRAFT_450474), PAL1-2 (SELMODRAFT_450478), PAL2-1 (SELMODRAFT_450479), PAL3-1 (SELMODRAFT_450480), PAL4-1 (SELMODRAFT_450481), PAL2-2 (SELMODRAFT_450482), PAL3-2a (SELMODRAFT_450483), PAL3-2b (SELMODRAFT_450484), PAL4-2 (SELMODRAFT_450485).
2. trans-Cinnamate <=> 4-Coumarate. trans-Cinnamate + [Reduced NADPH---hemoprotein reductase] + Oxygen <=> 4-Coumarate + [Oxidized NADPH---hemoprotein reductase] + H2O (R02253, EC 1.14.14.91). Catalysed by trans-cinnamate 4-monooxygenase: C4H1-1 (SELMODRAFT_450569), C4H1-2 (SELMODRAFT_450570).
3. 4-Coumarate <=> p-Coumaroyl-CoA. ATP + 4-Coumarate + CoA <=> AMP + Diphosphate + p-Coumaroyl-CoA (R01616, EC 6.2.1.12). Catalysed by 4-coumarate--CoA ligase: SELMODRAFT_110329, SELMODRAFT_115483, SELMODRAFT_116209, SELMODRAFT_116986, SELMODRAFT_123905, SELMODRAFT_128539, SELMODRAFT_133629, SELMODRAFT_157069, SELMODRAFT_173133, SELMODRAFT_181279, SELMODRAFT_231716, SELMODRAFT_232017, SELMODRAFT_234540, SELMODRAFT_235993, SELMODRAFT_429785, SELMODRAFT_446445, 4CL1-1 (SELMODRAFT_450526), 4CL1-2 (SELMODRAFT_450546), 4CL2-1 (SELMODRAFT_450547), 4CL2-2 (SELMODRAFT_450548), SELMODRAFT_85691.
4. p-Coumaroyl-CoA <=> Naringenin chalcone. p-Coumaroyl-CoA + 3 Malonyl-CoA <=> Naringenin chalcone + 4 CoA + 3 CO2 (R01613, EC 2.3.1.74). Catalysed by chalcone synthase: SELMODRAFT_230473, SELMODRAFT_230794, SELMODRAFT_233950, SELMODRAFT_270496, SELMODRAFT_271225, SELMODRAFT_403771.
5. Naringenin chalcone <=> Naringenin. Naringenin <=> Naringenin chalcone (R02446, EC 5.5.1.6). Catalysed by chalcone isomerase: SELMODRAFT_151616, SELMODRAFT_227414, SELMODRAFT_444624, SELMODRAFT_447240.

Leucine biosynthesis, 2-oxoisovalerate => 2-oxoisocaproate (module M00432, complete in this genome):
1. 3-Methyl-2-oxobutanoic acid + Acetyl-CoA <=> alpha-Isopropylmalate. alpha-Isopropylmalate + CoA <=> Acetyl-CoA + 3-Methyl-2-oxobutanoic acid + H2O (R01213, EC 2.3.3.13). Catalysed by 2-isopropylmalate synthase: SELMODRAFT_111991, SELMODRAFT_119853, SELMODRAFT_173046, SELMODRAFT_187069, SELMODRAFT_413264, SELMODRAFT_426762, SELMODRAFT_97271.
2. alpha-Isopropylmalate <=> (2R,3S)-3-Isopropylmalate. alpha-Isopropylmalate <=> 2-Isopropylmaleate + H2O (R03968, EC 4.2.1.33). Catalysed by 3-isopropylmalate/(R)-2-methylmalate dehydratase large subunit: SELMODRAFT_268577, SELMODRAFT_421784, SELMODRAFT_439578; 3-isopropylmalate/(R)-2-methylmalate dehydratase small subunit: SELMODRAFT_119930, SELMODRAFT_139096. Then: (2R,3S)-3-Isopropylmalate <=> 2-Isopropylmaleate + H2O (R04001, EC 4.2.1.33). Catalysed by 3-isopropylmalate/(R)-2-methylmalate dehydratase large subunit: SELMODRAFT_268577, SELMODRAFT_421784, SELMODRAFT_439578; 3-isopropylmalate/(R)-2-methylmalate dehydratase small subunit: SELMODRAFT_119930, SELMODRAFT_139096.
3. (2R,3S)-3-Isopropylmalate => 4-Methyl-2-oxopentanoate. (2R,3S)-3-Isopropylmalate + NAD+ <=> (2S)-2-Isopropyl-3-oxosuccinate + NADH + H+ (R04426, EC 1.1.1.85). Catalysed by 3-isopropylmalate dehydrogenase: SELMODRAFT_111515, SELMODRAFT_159446. Then: 4-Methyl-2-oxopentanoate + CO2 <=> (2S)-2-Isopropyl-3-oxosuccinate (R01652). Non-enzymatic.

Lutein biosynthesis, plants, lycopene => lutein (module M01040, complete in this genome):
1. Lycopene <=> delta-Carotene (R06963, EC 5.5.1.18). Catalysed by lycopene epsilon-cyclase: SELMODRAFT_101391, SELMODRAFT_132340.
2. delta-Carotene <=> alpha-Carotene (R06962, EC 5.5.1.19). Catalysed by lycopene beta-cyclase: SELMODRAFT_147622, SELMODRAFT_266613.
3. alpha-Carotene <=> Zeinoxanthin. alpha-Carotene + 2 Reduced ferredoxin + H+ + Oxygen <=> Zeinoxanthin + 2 Oxidized ferredoxin + H2O (R07530, EC 1.14.15.24, 1.14.-.-). Catalysed by beta-carotene 3-hydroxylase: SELMODRAFT_121550, SELMODRAFT_122500, SELMODRAFT_125253, SELMODRAFT_126723, SELMODRAFT_131603, SELMODRAFT_14977; beta-ring hydroxylase: SELMODRAFT_231778, CYP97A14 (SELMODRAFT_407294).
4. Zeinoxanthin <=> Lutein. Zeinoxanthin + [Reduced NADPH---hemoprotein reductase] + Oxygen <=> Lutein + [Oxidized NADPH---hemoprotein reductase] + H2O (R07531, EC 1.14.14.158). Catalysed by carotenoid epsilon hydroxylase: CYP97C15 (SELMODRAFT_186370), SELMODRAFT_187123.

Xanthophyll cycle (module M01046, complete in this genome):
1. Violaxanthin <=> Antheraxanthin. Violaxanthin + Ascorbate <=> Antheraxanthin + Dehydroascorbate + H2O (R07178, EC 1.23.5.1). Catalysed by violaxanthin de-epoxidase: SELMODRAFT_121553, SELMODRAFT_182267.
2. Antheraxanthin <=> Zeaxanthin. Antheraxanthin + Ascorbate <=> Zeaxanthin + Dehydroascorbate + H2O (R07179, EC 1.23.5.1). Catalysed by violaxanthin de-epoxidase: SELMODRAFT_121553, SELMODRAFT_182267.
3. Zeaxanthin <=> Antheraxanthin. Zeaxanthin + 2 Reduced ferredoxin + 2 H+ + Oxygen <=> Antheraxanthin + 2 Oxidized ferredoxin + H2O (R06946, EC 1.14.15.21). Catalysed by zeaxanthin epoxidase: Zep1-1 (SELMODRAFT_172667), Zep1-2 (SELMODRAFT_234460).
4. Antheraxanthin <=> Violaxanthin. Antheraxanthin + 2 Reduced ferredoxin + 2 H+ + Oxygen <=> Violaxanthin + 2 Oxidized ferredoxin + H2O (R06947, EC 1.14.15.21). Catalysed by zeaxanthin epoxidase: Zep1-1, Zep1-2.

Zeaxanthin biosynthesis, lycopene => beta-carotene => zeaxanthin (module M01045, complete in this genome):
1. Lycopene <=> gamma-Carotene (R05341, EC 5.5.1.19). Catalysed by lycopene beta-cyclase: SELMODRAFT_147622, SELMODRAFT_266613.
2. gamma-Carotene <=> beta-Carotene (R03824, EC 5.5.1.19). Catalysed by lycopene beta-cyclase: SELMODRAFT_147622, SELMODRAFT_266613.
3. beta-Carotene <=> beta-Cryptoxanthin. beta-Carotene + 2 Reduced ferredoxin + H+ + Oxygen <=> beta-Cryptoxanthin + 2 Oxidized ferredoxin + H2O (R07558, EC 1.14.15.24, 1.14.-.-). Catalysed by beta-carotene 3-hydroxylase: SELMODRAFT_121550, SELMODRAFT_122500, SELMODRAFT_125253, SELMODRAFT_126723, SELMODRAFT_131603, SELMODRAFT_14977; beta-ring hydroxylase: SELMODRAFT_231778, CYP97A14.
4. beta-Cryptoxanthin <=> Zeaxanthin. beta-Cryptoxanthin + 2 Reduced ferredoxin + H+ + Oxygen <=> Zeaxanthin + 2 Oxidized ferredoxin + H2O (R07559, EC 1.14.15.24, 1.14.-.-). Catalysed by beta-carotene 3-hydroxylase: SELMODRAFT_121550, SELMODRAFT_122500, SELMODRAFT_125253, SELMODRAFT_126723, SELMODRAFT_131603, SELMODRAFT_14977; beta-ring hydroxylase: SELMODRAFT_231778, CYP97A14.

C10-C20 isoprenoid biosynthesis, bacteria (module M00364, complete in this genome):
1. Dimethylallyl diphosphate + Isopentenyl diphosphate <=> Geranyl diphosphate. Dimethylallyl diphosphate + Isopentenyl diphosphate <=> Diphosphate + Geranyl diphosphate (R01658, EC 2.5.1.1). Catalysed by farnesyl diphosphate synthase: SELMODRAFT_127038, SELMODRAFT_159144, SELMODRAFT_173042, SELMODRAFT_234027, SELMODRAFT_236261, SELMODRAFT_420677; geranylgeranyl diphosphate synthase, type II: SELMODRAFT_133501, SELMODRAFT_13689, SELMODRAFT_231100, SELMODRAFT_231193, SELMODRAFT_231604, SELMODRAFT_235899; geranyl diphosphate synthase: SELMODRAFT_271252, GPPS (SELMODRAFT_450726).
2. Geranyl diphosphate + Isopentenyl diphosphate <=> trans,trans-Farnesyl diphosphate. Geranyl diphosphate + Isopentenyl diphosphate <=> Diphosphate + trans,trans-Farnesyl diphosphate (R02003, EC 2.5.1.10). Catalysed by farnesyl diphosphate synthase: SELMODRAFT_127038, SELMODRAFT_159144, SELMODRAFT_173042, SELMODRAFT_234027, SELMODRAFT_236261, SELMODRAFT_420677; geranylgeranyl diphosphate synthase, type II: SELMODRAFT_133501, SELMODRAFT_13689, SELMODRAFT_231100, SELMODRAFT_231193, SELMODRAFT_231604, SELMODRAFT_235899.
3. trans,trans-Farnesyl diphosphate + Isopentenyl diphosphate <=> Geranylgeranyl diphosphate. trans,trans-Farnesyl diphosphate + Isopentenyl diphosphate <=> Diphosphate + Geranylgeranyl diphosphate (R02061, EC 2.5.1.29). Catalysed by geranylgeranyl diphosphate synthase, type II: SELMODRAFT_133501, SELMODRAFT_13689, SELMODRAFT_231100, SELMODRAFT_231193, SELMODRAFT_231604, SELMODRAFT_235899.

Tyrosine biosynthesis, chorismate => arogenate => tyrosine (module M00040, complete in this genome):
1. Chorismate <=> Prephenate (R01715, EC 5.4.99.5). Catalysed by chorismate mutase: SELMODRAFT_77309, SELMODRAFT_83369.
2. Prephenate <=> L-Arogenate. Oxaloacetate + L-Arogenate <=> L-Aspartate + Prephenate (R01731, EC 2.6.1.78). Catalysed by bifunctional aspartate aminotransferase and glutamate/aspartate-prephenate aminotransferase: SELMODRAFT_143343, SELMODRAFT_234146.
3. L-Arogenate <=> L-Tyrosine. L-Arogenate + NADP+ <=> L-Tyrosine + CO2 + NADPH + H+ (R00733, EC 1.3.1.78). Catalysed by arogenate dehydrogenase (NADP+), plant: SELMODRAFT_147857, SELMODRAFT_34770.

Cysteine biosynthesis, serine => cysteine (module M00021, complete in this genome):
1. L-Serine <=> O-Acetyl-L-serine. L-Serine + Acetyl-CoA <=> O-Acetyl-L-serine + CoA (R00586, EC 2.3.1.30). Catalysed by serine O-acetyltransferase: SELMODRAFT_101485, SELMODRAFT_114696, SELMODRAFT_119708, SELMODRAFT_132502, SELMODRAFT_80047, SELMODRAFT_97222.
2. O-Acetyl-L-serine + Hydrogen sulfide <=> L-Cysteine. O-Acetyl-L-serine + Hydrogen sulfide <=> L-Cysteine + Acetate (R00897, EC 2.5.1.47). Catalysed by cysteine synthase: SELMODRAFT_112135, SELMODRAFT_132077, SELMODRAFT_155592, SELMODRAFT_167719, SELMODRAFT_186442, SELMODRAFT_232271, SELMODRAFT_233668, SELMODRAFT_234035, SELMODRAFT_234827, SELMODRAFT_90610.

Flavanone biosynthesis, p-coumaroyl-CoA => liquiritigenin (module M00940, complete in this genome):
1. p-Coumaroyl-CoA <=> Isoliquiritigenin. p-Coumaroyl-CoA + 3 Malonyl-CoA + NADPH + H+ <=> Isoliquiritigenin + 4 CoA + 3 CO2 + NADP+ + H2O (R06568, EC 2.3.1.170). Catalysed by chalcone synthase: SELMODRAFT_230473, SELMODRAFT_230794, SELMODRAFT_233950, SELMODRAFT_270496, SELMODRAFT_271225, SELMODRAFT_403771; chalcone reductase: SELMODRAFT_130110, SELMODRAFT_142608.
2. Isoliquiritigenin <=> Liquiritigenin (R06556, EC 5.5.1.6). Catalysed by chalcone isomerase: SELMODRAFT_151616, SELMODRAFT_227414, SELMODRAFT_444624, SELMODRAFT_447240.

Plastoquinone biosynthesis, homogentisate + solanesyl-PP => plastoquinol (module M00933, complete in this genome):
1. Homogentisate + all-trans-Nonaprenyl diphosphate <=> 2-Methyl-6-solanyl-1,4-benzoquinol. Homogentisate + all-trans-Nonaprenyl diphosphate <=> 2-Methyl-6-solanyl-1,4-benzoquinol + Diphosphate + CO2 (R08782, EC 2.5.1.117). Catalysed by homogentisate solanesyltransferase: SELMODRAFT_110629, SELMODRAFT_229530.
2. 2-Methyl-6-solanyl-1,4-benzoquinol <=> Plastoquinol-9. S-Adenosyl-L-methionine + 2-Methyl-6-solanyl-1,4-benzoquinol <=> S-Adenosyl-L-homocysteine + Plastoquinol-9 (R10709, EC 2.1.1.295). Catalysed by MPBQ/MSBQ methyltransferase: SELMODRAFT_130062, SELMODRAFT_230434.

Monolignol biosynthesis, phenylalanine/tyrosine => monolignol (module M00039, partly present):
1. L-Phenylalanine <=> trans-Cinnamate. Reaction R00697 (PAL1-1, PAL1-2, PAL2-1, PAL3-1, PAL4-1, PAL2-2, PAL3-2a, PAL3-2b, PAL4-2), as in step 1 of module M00137.
2. trans-Cinnamate <=> 4-Coumarate. Reaction R02253 (C4H1-1, C4H1-2), as in step 2 of module M00137.
3. New starting compound: L-Tyrosine <=> 4-Coumarate. Reaction R00737. No gene is listed for this step.
